Purine metabolism (De novo) in an organism or community that the file does not name
Subsystem of SRR9220388.asm1 (Gibbons-Lab/2021_microbiome_course_data), a genome-scale metabolic model of an organism or community that the file does not name. It holds 3 reactions and 4 genes.
The model file names no subsystems; reactions are grouped by the subsystem or pathway that their identifiers have in BiGG, VMH, KEGG or MetaCyc, so a group may be only a fragment of its pathway.

reaction | equation | compartment | EC | gene rule | PMID
PPRGL: Phosphoribosylamine---glycine ligase | ATP + Glycine + 5-Phospho-beta-D-ribosylamine <-> ADP + N1-(5-Phospho-D-ribosyl)glycinamide + H+ + Phosphate | cytosol | 6.3.4.13 | k141_1757_2 | -
PRFGCL: Phosphoribosylformylglycinamidine cyclo-ligase | ATP + 2-(Formamido)-N1-(5-phospho-D-ribosyl)acetamidine -> ADP + 5-amino-1-(5-phospho-D-ribosyl)imidazole + Phosphate + H+ | cytosol | 6.3.3.1 | k141_786_220 | -
AIRC1: Phosphoribosylaminoimidazole carboxylase  ATP dependent | 5-amino-1-(5-phospho-D-ribosyl)imidazole + ATP + CO2 + H2O -> 5-amino-1-(5-phospho-D-ribosyl)imidazole-4-carboxylate + ADP + 2 H+ + Phosphate | cytosol | - | k141_3141_49 and k141_3141_50 | -

Genes: k141_3141_49, k141_3141_50, k141_1757_2, k141_786_220